One subsystem of SRR9220536.asm1 (Gibbons-Lab/2021_microbiome_course_data), a genome-scale metabolic model of an organism or community that the file does not name: 11 reactions and 6 genes.
The model file names no subsystems; reactions are grouped by the subsystem or pathway that their identifiers have in BiGG, VMH, KEGG or MetaCyc, so a group may be only a fragment of its pathway.

1. TNT nitroreductase 4 Hydroxylamino 2 6 dinitrotoluene
   H+ + 2 NADPH + 2 4 6 Trinitrotoluene => 4 Hydroxylamino 2 6 dinitrotoluene + H2O + 2 NADP+  (cytosol)
   Genes: k141_192_194 or k141_208_52 or k141_65_40

2. 2 4 6 dinitrotoluene meisenheimer dihydrideTNT derived hydroxylamines condensation
   4 Hydroxylamino 2 6 dinitrotoluene + 2 4 6 trinitrotoluene Meisenheimer dihydride complex => N N bis 3 5 dinitrotolyl amine + H2O + Nitrite  (cytosol)
   Genes: none (spontaneous)

3. N N bis 3 5 dinitrotolyl  amine extrusion pump
   N N bis 3 5 dinitrotolyl amine [cytosol] + H+ [periplasm] => N N bis 3 5 dinitrotolyl amine [extracellular space] + H+ [cytosol]
   Genes: k141_155_242 and k141_52_6

4. TNT nitroreductase 4 Hydroxylamino 2 6 dinitrotoluene
   H+ + 2 NADH + 2 4 6 Trinitrotoluene => 4 Hydroxylamino 2 6 dinitrotoluene + H2O + 2 NAD+  (cytosol)
   Genes: k141_131_6 or k141_65_40

5. TNT nitroreductase 2 Hydroxylamino 4 6 dinitrotoluene
   H+ + 2 NADPH + 2 4 6 Trinitrotoluene => 2 Hydroxylamino 4 6 dinitrotoluene + H2O + 2 NADP+  (cytosol)
   Genes: k141_192_194 or k141_65_40

6. 2 4 6 dinitrotoluene meisenheimer dihydrideTNT derived hydroxylamines condensation
   2 Hydroxylamino 4 6 dinitrotoluene + 2 4 6 trinitrotoluene Meisenheimer dihydride complex => N 2 methyl 3 5 dinitrophenyl 4 methyl 3 5 dinitroaniline + H2O + Nitrite  (cytosol)
   Genes: none (spontaneous)

7. N  2 methyl 3 5 dinitrophenyl  4 methyl 3 5 dinitroaniline extrusion pump
   N 2 methyl 3 5 dinitrophenyl 4 methyl 3 5 dinitroaniline [cytosol] + H+ [periplasm] => N 2 methyl 3 5 dinitrophenyl 4 methyl 3 5 dinitroaniline [extracellular space] + H+ [cytosol]
   Genes: k141_155_242 and k141_52_6

8. TNT nitroreductase 2 Hydroxylamino 4 6 dinitrotoluene
   H+ + 2 NADH + 2 4 6 Trinitrotoluene => 2 Hydroxylamino 4 6 dinitrotoluene + H2O + 2 NAD+  (cytosol)
   Genes: k141_65_40

9. TNT nitroreductase Meisenheimer monohydride complex forming
   H+ + NADPH + 2 2 4 6 Trinitrotoluene => NADP+ + 2 2 4 6 Trinitrotoluene Meisenheimer monohydride complex  (cytosol)
   Genes: k141_65_40

10. TNT nitroreductase Meisenheimer dihydride complex forming
   H+ + NADPH + 2 2 4 6 Trinitrotoluene Meisenheimer monohydride complex => NADP+ + 2 2 4 6 trinitrotoluene Meisenheimer dihydride complex  (cytosol)
   Genes: k141_65_40

11. 2 4 6 trinitrotoluene extrusion pump
   H+ [periplasm] + 2 4 6 Trinitrotoluene [cytosol] => H+ [cytosol] + 2 4 6 Trinitrotoluene [extracellular space]
   Genes: k141_155_242 and k141_52_6

Genes: k141_155_242, k141_52_6, k141_192_194, k141_208_52, k141_65_40, k141_131_6

Subsystem: Xenobiotic tolerance